One subsystem of 1441379.3 (emmamglass/Bacterial_Pathogens_GENRE_Database), a genome-scale metabolic model of Mycoplasmoides pneumoniae M29: 4 reactions and 3 genes.
The model file names no subsystems; reactions are grouped by the subsystem or pathway that their identifiers have in BiGG, VMH, KEGG or MetaCyc, so a group may be only a fragment of its pathway.
Identifiers like mpj:MPNE_0786 are KEGG genes, often of other species, which seem to stand in for this genome's matching genes.

1. 2-Hydroxybutyrate:NAD+ oxidoreductase, EC 1.1.1.27
   2-Hydroxybutyrate + NAD <-> 2-Oxobutyrate + NADH + H+  (cytosol)
   Genes: mpj:MPNE_0786

2. ATP:propanoate phosphotransferase, EC 2.7.2.1, 2.7.2.15
   Propionate + ATP <-> Propionyl phosphate + ADP  (cytosol)
   Genes: mpn:MPN533

3. PTAALT-RXN, EC 2.3.1.-, 2.3.1.222, 2.3.1.8
   Propionyl-CoA + Phosphate <-> CoA + Propionyl phosphate  (cytosol)
   Genes: mpj:MPNE_0501

4. Malonyl-Coa:Pyruvate Carboxytransferase, EC 2.1.3.1
   Pyruvate + Malonyl-CoA <-> Acetyl-CoA + Oxaloacetate  (cytosol)

Subsystem: Propanoate metabolism